Organism: Mus musculus
Category: Metabolite Pathway / Metabolic

Summary:
A triglyceride (TG, triacylglycerol, TAG, or triacylglyceride) is an ester derived from glycerol and three fatty acids. Triglycerides are the main constituents of body fat in humans and other animals, as well as vegetable fat. They are also present in the blood to enable the bidirectional transference of adipose fat and blood glucose from the liver, and are a major component of human skin oils. (Wikipedia) De novo biosynthesis of triglycerides is also known as the phosphatidic acid pathway, and it is mainly associated with the liver and adipose tissue. All membrane-localized enzymes are coloured dark green in the image. First, dihydroxyacetone phosphate (or glycerone phosphate) from glycolysis is used by the cytosolic enzyme glycerol-3-phosphate dehydrogenase [NAD(+)] to synthesize sn-glycerol 3-phosphate. Second, the mitochondrial outer membrane enzyme glycerol-3-phosphate acyltransferase esterifies an acyl-group to the sn-1 position of sn-glycerol 3-phosphate to form 1-acyl-sn-glycerol 3-phosphate (lysophosphatidic acid or LPA). The next three steps are localized to the endoplasmic reticulum membrane. The enzyme 1-acyl-sn-glycerol-3-phosphate acyltransferase converts LPA into phosphatidic acid (1,2-diacyl-sn-glycerol 3-phosphate) by esterifying an acyl-group to the sn-2 position of the glycerol backbone. Next, magnesium-dependent phosphatidate phosphatase catalyzes the conversion of phosphatidic acid into diacylglycerol. Last, the enzyme diacylglycerol O-acyltransferase synthesizes triacylglycerol from diacylglycerol and a fatty acyl-CoA.

Proteins:
Glycerol-3-phosphate dehydrogenase [NAD(+)], cytoplasmic (Gpd1, P13707); Glycerol-3-phosphate dehydrogenase [NAD(+)], cytoplasmic (Gpd1, Q5DTS5); Glycerol-3-phosphate acyltransferase; 1-acyl-sn-glycerol-3-phosphate acyltransferase

Genes in the diagram:
Gpam, Agpat1, Lpin1, Dgat1

Metabolites:
Coenzyme A; Decanoyl-CoA; DG(8:0/13:0/0:0); Dihydroxyacetone phosphate; Glycerol 3-phosphate; Hydrogen Ion; LysoPA(8:0/0:0); NAD; NADH; Octanoyl-CoA; PA(8:0/13:0); Phosphate; TG(8:0/13:0/10:0); Tridecanoyl-CoA; Water

Reactions among these elements:
1. Dihydroxyacetone phosphate + NADH => Glycerol 3-phosphate + NAD; catalyst: Glycerol-3-phosphate dehydrogenase [NAD(+)], cytoplasmic (Gpd1)
2. Octanoyl-CoA + Glycerol 3-phosphate => Coenzyme A + LysoPA(8:0/0:0); catalyst: Glycerol-3-phosphate acyltransferase (Gpam)
3. LysoPA(8:0/0:0) + Tridecanoyl-CoA => Coenzyme A + PA(8:0/13:0); catalyst: 1-Acyl-sn-glycerol-3-phosphate acyltransferase (Agpat2)
4. PA(8:0/13:0) + Water => DG(8:0/13:0/0:0) + Phosphate; catalyst: Phosphatidate phosphatase (Lpin1)
5. DG(8:0/13:0/0:0) + Decanoyl-CoA => TG(8:0/13:0/10:0) + Coenzyme A; catalyst: Diacylglycerol O-acyltransferase

References:
PMID 3027100, PMID 3755721, PMID 3015943, PMID 1721057, PMID 16682971, PMID 16141072, PMID 9299423, PMID 14656967, PMID 15367102, PMID 11792863, PMID 11138012, PMID 9789033

Pathway: De Novo Triacylglycerol Biosynthesis TG(8:0/13:0/10:0) (SMP0139531)